KBase model GCF_001442535.1: Transport, Inner Membrane
Organism: Lysobacter antibioticus
23 reactions and 14 genes.
The model file names no subsystems; reactions are grouped by the subsystem or pathway that their identifiers have in BiGG, VMH, KEGG or MetaCyc, so a group may be only a fragment of its pathway.

reaction | equation | compartment | EC | gene rule | PMID
Cob(1)alamin transport via ABC system | H2O [cytosol] + ATP [cytosol] + Cbl [extracellular space] => ADP [cytosol] + Phosphate [cytosol] + H+ [cytosol] + Cbl [cytosol] | several | 3.6.3.33 | GLA29479_RS08745 and GLA29479_RS17370 and GLA29479_RS10115 | -
Lysine/Cadaverine antiporter | L-Lysine [extracellular space] + H+ [extracellular space] + Cadaverine [cytosol] <=> L-Lysine [cytosol] + H+ [cytosol] + Cadaverine [extracellular space] | several | - | GLA29479_RS03475 | -
D-glucosamine transport via PEP:Pyr PTS | Phosphoenolpyruvate [cytosol] + GLUM [extracellular space] <=> Pyruvate [cytosol] + D-Glucosamine phosphate [cytosol] | several | - | GLA29479_RS03115 | -
D-fructose transport via PEP:Pyr PTS | Phosphoenolpyruvate [cytosol] + D-Fructose [extracellular space] <=> Pyruvate [cytosol] + D-fructose-1-phosphate [cytosol] | several | - | GLA29479_RS03115 | -
mannitol transport via PEP:Pyr PTS | Phosphoenolpyruvate [cytosol] + D-Mannitol [extracellular space] <=> Pyruvate [cytosol] + D-mannitol-1-phosphate [cytosol] | several | - | GLA29479_RS03115 | -
maltose transport via PEP:Pyr PTS | Phosphoenolpyruvate [cytosol] + Maltose [extracellular space] <=> Pyruvate [cytosol] + maltose-6-phosphate [cytosol] | several | - | GLA29479_RS03115 | -
sucrose transport via PEP:Pyr PTS | Phosphoenolpyruvate [cytosol] + Sucrose [extracellular space] <=> Pyruvate [cytosol] + 6-Phosphosucrose [cytosol] | several | - | GLA29479_RS03115 | -
Galactitol transport via PEP:Pyr PTS | Phosphoenolpyruvate [cytosol] + Dulcose [extracellular space] <=> Pyruvate [cytosol] + Galactitol 1-phosphate [cytosol] | several | - | GLA29479_RS03115 | -
N-Acetyl-D-glucosamine transport via PEP:Pyr PTS | Phosphoenolpyruvate [cytosol] + N-Acetyl-D-glucosamine [extracellular space] <=> Pyruvate [cytosol] + N-Acetyl-D-glucosamine 6-phosphate [cytosol] | several | - | GLA29479_RS03115 | -
arbutin transport via PEP:Pyr PTS | Phosphoenolpyruvate [cytosol] + Ursin [extracellular space] <=> Pyruvate [cytosol] + Arbutin-6P [cytosol] | several | - | GLA29479_RS03115 | -
D-sorbitol transport via PEP:Pyr PTS | Phosphoenolpyruvate [cytosol] + Sorbitol [extracellular space] <=> Pyruvate [cytosol] + Sorbitol 6-phosphate [cytosol] | several | - | GLA29479_RS03115 | -
D-mannose transport via PEP:Pyr PTS | Phosphoenolpyruvate [cytosol] + D-Mannose [extracellular space] <=> Pyruvate [cytosol] + D-mannose-6-phosphate [cytosol] | several | - | GLA29479_RS03115 | -
D-glucose transport via PEP:Pyr PTS | D-Glucose [extracellular space] + Phosphoenolpyruvate [cytosol] <=> Pyruvate [cytosol] + D-glucose-6-phosphate [cytosol] | several | - | GLA29479_RS03115 | -
trehalose transport via PEP:Pyr PTS | Phosphoenolpyruvate [cytosol] + TRHL [extracellular space] <=> Pyruvate [cytosol] + Trehalose 6-phosphate [cytosol] | several | - | GLA29479_RS03115 | -
ATP phosphohydrolase (glycerol-3-phosphate-importing) | H2O [cytosol] + ATP [cytosol] + Glycerol-3-phosphate [extracellular space] => ADP [cytosol] + Phosphate [cytosol] + H+ [cytosol] + Glycerol-3-phosphate [cytosol] | several | 3.6.3.20, 7.6.2.j | GLA29479_RS05235 | -
Na+/glutamate symport | L-Glutamate [extracellular space] + Na+ [extracellular space] <=> L-Glutamate [cytosol] + Na+ [cytosol] | several | - | GLA29479_RS21275 and GLA29479_RS03940 | -
nonpolar-amino-acid-transporting ATPase | H2O [cytosol] + ATP [cytosol] + L-Methionine [extracellular space] => ADP [cytosol] + Phosphate [cytosol] + L-Methionine [cytosol] + H+ [cytosol] | several | 3.6.3.22 | GLA29479_RS12655 and GLA29479_RS12650 | -
spermidine transport via ABC system | H2O [cytosol] + ATP [cytosol] + Spermidine [extracellular space] => ADP [cytosol] + Phosphate [cytosol] + H+ [cytosol] + Spermidine [cytosol] | several | 3.6.3.31 | GLA29479_RS08230 and GLA29479_RS08225 and GLA29479_RS08220 | -
D-methionine transport via ABC system | H2O [cytosol] + ATP [cytosol] + D-Methionine [extracellular space] => ADP [cytosol] + Phosphate [cytosol] + H+ [cytosol] + D-Methionine [cytosol] | several | 7.4.2.j | GLA29479_RS12655 and GLA29479_RS12650 | -
putrescine transport via ABC system | H2O [cytosol] + ATP [cytosol] + Putrescine [extracellular space] => ADP [cytosol] + Phosphate [cytosol] + H+ [cytosol] + Putrescine [cytosol] | several | 3.6.3.31 | GLA29479_RS08230 and GLA29479_RS08225 and GLA29479_RS08220 | -
acetoacetate transport via proton symport | H+ [extracellular space] + Acetoacetate [extracellular space] <=> H+ [cytosol] + Acetoacetate [cytosol] | several | - | GLA29479_RS01935 | -
Butyrate transport via proton symport, reversible | H+ [extracellular space] + Butyrate [extracellular space] <=> H+ [cytosol] + Butyrate [cytosol] | several | - | GLA29479_RS01935 | -
manganese transport in via proton symport | Mn2+ [extracellular space] + H+ [extracellular space] => Mn2+ [cytosol] + H+ [cytosol] | several | 2.A.55.-.- | - | -

Genes: GLA29479_RS08745, GLA29479_RS17370, GLA29479_RS10115, GLA29479_RS03475, GLA29479_RS03115, GLA29479_RS05235, GLA29479_RS21275, GLA29479_RS03940, GLA29479_RS12655, GLA29479_RS12650, GLA29479_RS08230, GLA29479_RS08225, GLA29479_RS08220, GLA29479_RS01935